# Exopolysaccharide biosynthesis - Corynebacterium sp. 21KM1197
KEGG pathway corm00543
Organism: Corynebacterium sp. 21KM1197
The steps and any description are KEGG's general ones. This genome's genes are matched to them by orthology.
Only part of this genome's gene assignments is listed here.
Class: Metabolism > Glycan biosynthesis and metabolism

Extracellular polysaccharides or exopolysaccharides (EPS) are diverse macromolecules synthesized by microorganisms and secreted into the surrounding environment. Major parts of biofilms for bacterial communities are formed by exopolysaccharides, such as colonic acid, alginate, Psl polysaccharide, poly-N-acetyl-glucosamine and vibrio polysaccharide. Other examples of EPSs include amylovoran and stewartan in plant-pathogenic bacteria, as well as industrially used xanthan.

## Genes
- cysE (OLW90_09265): serine O-acetyltransferase [K00640; EC 2.3.1.30]
